AGORA2 Streptococcus agalactiae MRI Z1 203: CoA synthesis
Organism: Streptococcus agalactiae MRI Z1 203
10 reactions and 11 genes.

reaction | equation | compartment | EC | gene rule | PMID
2 dehydropantoate formaldehyde lyase 3 methyl 2 oxobutanoate forming | 2-Dehydropantoate <-> 3-methyl-2-oxobutanoate + formaldehyde | cytosol | - | SAG0116_RS0103235 | -
acyl-carrier protein synthase | apoprotein + CoA -> acyl carrier protein + H+ + adenosine 3,5-bismonophosphate(4-) | cytosol | 2.7.8.7 | SAG0116_RS0108605 or (SAG0116_RS0108525 or WP_000448257.1) | -
2-dehydropantoate 2-reductase | 2-Dehydropantoate + H+ + NADPH -> NADP+ + (R)-Pantoate | cytosol | 1.1.1.169 | 1154840.3.413.peg | -
Pantothenate Kinase | ATP + (R)-Pantothenate -> D-4-Phosphopantothenate + ADP + H+ | cytosol | 2.7.1.33 | 1154840.3.1038_7.peg | -
Phosphopantothenate-Cysteine Ligase | D-4-Phosphopantothenate + ATP + L-cysteine -> N-((R)-4-Phosphopantothenoyl)-L-cysteine + AMP + H+ + Diphosphate | cytosol | 6.3.2.-, 6.3.2.5 | SAG0116_RS0106015 | -
Phosphopantothenoylcysteine Decarboxylase | N-((R)-4-Phosphopantothenoyl)-L-cysteine + H+ -> CO2 + Pantetheine 4-phosphate | cytosol | 4.1.1.36 | 1154840.3.1176.peg | -
Phosphopantetheine Adenylyltransferase (Ec 2.7.7.3) | ATP + H+ + Pantetheine 4-phosphate -> Dephospho-CoA + Diphosphate | cytosol | - | 1154840.3.445_15.peg | -
Dephospho Coenzyme A Kinase | ATP + Dephospho-CoA -> ADP + CoA + H+ | cytosol | 2.7.1.24 | 1154840.3.1505_12.peg | -
ATP:Pantothenate 4-Phosphotransferase | ATP + pantetheine <-> ADP + H+ + Pantetheine 4-phosphate | cytosol | 2.7.1.33 | 1154840.3.1038_7.peg | -
(R)-4-Phosphopantothenate:L-Cysteine Ligase Ec:6.3.2.5 | D-4-Phosphopantothenate + CTP + L-cysteine -> N-((R)-4-Phosphopantothenoyl)-L-cysteine + CMP + H+ + Diphosphate | cytosol | 6.3.2.5 | 1154840.3.1175.peg | -